A KEGG organism pathway
Organism: Methanosarcina sp. Kolksee (Prokaryotes > Archaea > Methanobacteriota > Methanosarcina)
Derived from the reference map by orthology, which does not show that the pathway is active here.

Reactions
- Nitrogen => Ammonia. 16 ATP + Nitrogen + 8 Reduced ferredoxin + 8 H+ + 16 H2O <=> 16 Orthophosphate + 16 ADP + 8 Oxidized ferredoxin + 2 Ammonia + Hydrogen (R05185, EC 1.18.6.1). Catalysed by nitrogenase molybdenum-iron protein alpha chain: MSKOL_0924, MSKOL_1372; nitrogenase iron protein NifH: MSKOL_0927, MSKOL_1376, MSKOL_3372; nitrogenase molybdenum-iron protein beta chain: MSKOL_0923, MSKOL_1371.
- Nitrogen => Ammonia. 12 Reduced ferredoxin + 12 H+ + Nitrogen + 40 ATP + 40 H2O <=> 12 Oxidized ferredoxin + 3 Hydrogen + 2 Ammonia + 40 ADP + 40 Orthophosphate (R12084, EC 1.18.6.2). Catalysed by vanadium-dependent nitrogenase alpha chain: MSKOL_2228; vanadium-dependent nitrogenase beta chain: MSKOL_2226; vanadium nitrogenase delta subunit: MSKOL_2227; vanadium nitrogenase iron protein: MSKOL_2231.

This pathway is Nitrogen cycle - Methanosarcina sp. Kolksee.
KEGG pathway mek01310
Class: Pathway map

Modules complete in this genome
- Nitrogen fixation, nitrogen => ammonia (M00175)
